Cardiolipin Biosynthesis CL(16:0/18:1(9Z)/18:1(11Z)/18:3(9Z,12Z,15Z)) (SMP0081024, PW082040)

Organism: Arabidopsis thaliana
Category: Metabolite Pathway / Metabolic

Description:
Cardiolipin (CL) is an important component of the inner mitochondrial membrane, and it is essential for the optimal function of numerous enzymes that are involved in mitochondrial energy metabolism (Wikipedia). Cardiolipin biosynthesis occurs mainly in the mitochondria. All membrane-localized enzymes are coloured dark green in the image. First, dihydroxyacetone phosphate (or glycerone phosphate) from glycolysis is used by the chloroplastic enzyme glycerol-3-phosphate dehydrogenase [NAD(+)] to synthesize sn-glycerol 3-phosphate. Second, the mitochondrial enzyme glycerol-3-phosphate acyltransferase esterifies an acyl-group to the sn-1 position of sn-glycerol 3-phosphate to form 1-acyl-sn-glycerol 3-phosphate (lysophosphatidic acid or LPA). Third, the enzyme 1-acyl-sn-glycerol-3-phosphate acyltransferase converts LPA into phosphatidic acid (PA or 1,2-diacyl-sn-glycerol 3-phosphate) by esterifying an acyl-group to the sn-2 position of the glycerol backbone. PA is then transferred to the inner mitochondrial membrane to continue cardiolipin synthesis. Fourth, magnesium-dependent phosphatidate cytidylyltransferase catalyzes the conversion of PA into CDP-diacylglycerol. Fifth, CDP-diacylglycerol--glycerol-3-phosphate 3-phosphatidyltransferase synthesizes phosphatidylglycerophosphate (PGP). Sixth, phosphatidylglycerophosphatase and protein-tyrosine phosphatase dephosphorylates PGP to form phosphatidylglycerol (PG). Last, cardiolipin synthase catalyzes the synthesis of cardiolipin by transferring a phosphatidyl group from a second CDP-diacylglycerol to PG. It requires a divalent metal cation cofactor.

Reactions and transport:
1. NADH + Dihydroxyacetone phosphate + Hydrogen Ion => NAD + Glycerol 3-phosphate; catalysed by Glycerol-3-phosphate dehydrogenase [NAD(+)], chloroplastic (DHAPRD)
2. Palmityl-CoA + Glycerol 3-phosphate => Coenzyme A + LPA(16:0/0:0); catalysed by glycerol-3-phosphate acyltransferase 1 (GPAT1)
3. Oleoyl-CoA + LPA(16:0/0:0) => Coenzyme A + PA(16:0/18:1(9Z)); catalysed by 1-acyl-sn-glycerol-3-phosphate acyltransferase 3 (LPAT3)
4. Transport: PA(16:0/18:1(9Z)) [Mitochondrial Outer Membrane] => PA(16:0/18:1(9Z)) [Mitochondrial Inner Membrane]
5. PA(16:0/18:1(9Z)) + Cytidine triphosphate => CDP-DG(16:0/18:1(9Z)) + Pyrophosphate; catalysed by Phosphatidate cytidylyltransferase 1 (CDS1); EC 2.7.7.41
6. CDP-DG(16:0/18:1(9Z)) + Glycerol 3-phosphate => Cytidine monophosphate + PGP(16:0/18:1(9Z)); catalysed by CDP-diacylglycerol--glycerol-3-phosphate 3-phosphatidyltransferase 1, chloroplastic (PGP1); EC 2.7.8.5
7. Water + PGP(16:0/18:1(9Z)) => PG(16:0/18:1(9Z)) + Phosphate; catalysed by Putative dual specificity protein phosphatase DSP8 (AT2G35680)
8. PG(16:0/18:1(9Z)) + CDP-DG(18:1(11Z)/18:3(9Z,12Z,15Z)) => Cytidine monophosphate + CL(16:0/18:1(9Z)/18:1(11Z)/18:3(9Z,12Z,15Z)); catalysed by Cardiolipin synthase (CMP-forming), mitochondrial (CLS)

Linked pathways:
Glycolysis via Dihydroxyacetone phosphate

Proteins:
Cardiolipin synthase (CMP-forming), mitochondrial (CLS, Q93YW7); Phosphatidate cytidylyltransferase 1 (CDS1, O04928); 1-acyl-sn-glycerol-3-phosphate acyltransferase 3 (LPAT3, Q9SYC8); Putative dual specificity protein phosphatase DSP8 (AT2G35680, Q9ZQP1); glycerol-3-phosphate acyltransferase 1 (GPAT1, Q9SHJ5); CDP-diacylglycerol--glycerol-3-phosphate 3-phosphatidyltransferase 1, chloroplastic (PGP1, O80952); Glycerol-3-phosphate dehydrogenase [NAD(+)] 1, chloroplastic (DHAPRD, Q9SCX9)

Metabolites:
CDP-DG(16:0/18:1(9Z)); CDP-DG(18:1(11Z)/18:3(9Z,12Z,15Z)); CL(16:0/18:1(9Z)/18:1(11Z)/18:3(9Z,12Z,15Z)); Coenzyme A; Cytidine monophosphate; Cytidine triphosphate; Dihydroxyacetone phosphate; Glycerol 3-phosphate; Hydrogen Ion; LPA(16:0/0:0); NAD; NADH; Oleoyl-CoA; PA(16:0/18:1(9Z)); PG(16:0/18:1(9Z)); PGP(16:0/18:1(9Z)); Palmityl-CoA; Phosphate; Pyrophosphate; Water

References:
PMID 22409430, PMID 22303259, PMID 9628582, PMID 27862469, PMID 14593172, PMID 12897259, PMID 11130712, PMID 14993207, PMID 9085581, PMID 12068104, PMID 10617197